Cardiolipin Biosynthesis CL(14:0/i-18:0/i-18:0/25:0) (SMP0204066)

Organism: Homo sapiens
Category: Metabolite Pathway / Metabolic

Description:
Cardiolipin (CL) is an important component of the inner mitochondrial membrane where it constitutes about 20% of the total lipid composition. It is essential for the optimal function of numerous enzymes that are involved in mitochondrial energy metabolism (Wikipedia). Cardiolipin biosynthesis occurs mainly in the mitochondria, but there also exists an alternative synthesis route for CDP-diacylglycerol that takes place in the endoplasmic reticulum. This second route may supplement this pathway. All membrane-localized enzymes are coloured dark green in the image. First, dihydroxyacetone phosphate (or glycerone phosphate) from glycolysis is used by the cytosolic enzyme glycerol-3-phosphate dehydrogenase [NAD(+)] to synthesize sn-glycerol 3-phosphate. Second, the mitochondrial outer membrane enzyme glycerol-3-phosphate acyltransferase esterifies an acyl-group to the sn-1 position of sn-glycerol 3-phosphate to form 1-acyl-sn-glycerol 3-phosphate (lysophosphatidic acid or LPA). Third, the enzyme 1-acyl-sn-glycerol-3-phosphate acyltransferase converts LPA into phosphatidic acid (PA or 1,2-diacyl-sn-glycerol 3-phosphate) by esterifying an acyl-group to the sn-2 position of the glycerol backbone. PA is then transferred to the inner mitochondrial membrane to continue cardiolipin synthesis. Fourth, magnesium-dependent phosphatidate cytidylyltransferase catalyzes the conversion of PA into CDP-diacylglycerol. Fifth, CDP-diacylglycerol--glycerol-3-phosphate 3-phosphatidyltransferase synthesizes phosphatidylglycerophosphate (PGP). Sixth, phosphatidylglycerophosphatase and protein-tyrosine phosphatase dephosphorylates PGP to form phosphatidylglycerol (PG). Last, cardiolipin synthase catalyzes the synthesis of cardiolipin by transferring a phosphatidyl group from a second CDP-diacylglycerol to PG. It requires a divalent metal cation cofactor.

References:
PMID 16678169, PMID 21173190, PMID 22409430, PMID 16460752, PMID 24549054, PMID 7772607, PMID 14702039, PMID 17974005